# Base excision repair - Blattabacterium sp. (Blaberus giganteus)
KEGG pathway bbg03410
Organism: Blattabacterium sp. (Blaberus giganteus) (Prokaryotes > Bacteria > Bacteroidota > Blattabacterium)
Genes are placed on KEGG's reference pathway by orthology. The organism may not use every step.
Class: Genetic Information Processing > Replication and repair

[Genes]
exoA (BGIGA_204): exodeoxyribonuclease [K01142; EC 3.1.11.2]
ligA (BGIGA_301): DNA ligase [K01972; EC 6.5.1.2]
mutY (BGIGA_095): A/G-specific adenine glycosylase [K03575; EC 3.2.2.31]
ung (BGIGA_480): uracil-DNA glycosylase [K03648; EC 3.2.2.27]
nth (BGIGA_053): endonuclease III [K10773; EC 3.2.2.-, 4.2.99.18]
